Cardiolipin Biosynthesis CL(i-12:0/i-18:0/a-13:0/i-20:0) (SMP0053033, PW053941)

Organism: Homo sapiens
Category: Disease

Description:
Cardiolipin (CL) is an important component of the inner mitochondrial membrane where it constitutes about 20% of the total lipid composition. It is essential for the optimal function of numerous enzymes that are involved in mitochondrial energy metabolism. (Wikipedia) Cardiolipin biosynthesis occurs mainly in the mitochondria, but there also exists an alternative synthesis route for CDP-diacylglycerol that takes place in the endoplasmic reticulum. This second route may supplement this pathway. All membrane-localized enzymes are coloured dark green in the image. First, dihydroxyacetone phosphate (or glycerone phosphate) from glycolysis is used by the cytosolic enzyme glycerol-3-phosphate dehydrogenase [NAD(+)] to synthesize sn-glycerol 3-phosphate. Second, the mitochondrial outer membrane enzyme glycerol-3-phosphate acyltransferase esterifies an acyl-group to the sn-1 position of sn-glycerol 3-phosphate to form 1-acyl-sn-glycerol 3-phosphate (lysophosphatidic acid or LPA). Third, the enzyme 1-acyl-sn-glycerol-3-phosphate acyltransferase converts LPA into phosphatidic acid (PA or 1,2-diacyl-sn-glycerol 3-phosphate) by esterifying an acyl-group to the sn-2 position of the glycerol backbone. PA is then transferred to the inner mitochondrial membrane to continue cardiolipin synthesis. Fourth, magnesium-dependent phosphatidate cytidylyltransferase catalyzes the conversion of PA into CDP-diacylglycerol. Fifth, CDP-diacylglycerol--glycerol-3-phosphate 3-phosphatidyltransferase synthesizes phosphatidylglycerophosphate (PGP). Sixth, phosphatidylglycerophosphatase and protein-tyrosine phosphatase dephosphorylates PGP to form phosphatidylglycerol (PG). Last, cardiolipin synthase catalyzes the synthesis of cardiolipin by transferring a phosphatidyl group from a second CDP-diacylglycerol to PG. It requires a divalent metal cation cofactor. Newly synthesized cardiolipins undergo remodeling, a process carried out by the enzyme tafazzin. A mutated tafazzin gene disrupts this post-synthetic remodeling and causes Barth syndrome (BTHS), an X-linked human disease (PMID: 16973164). BTHS patients seem to lack acyl specificity and consequently, many potential cardiolipin species can exist (PMID: 16226238).

Reactions:
1. NADH + Dihydroxyacetone phosphate + Hydrogen Ion => NAD + Glycerol 3-phosphate; catalyst: Glycerol-3-phosphate dehydrogenase [NAD(+)], cytoplasmic (GPD1)
2. Isododecanoyl-CoA + Glycerol 3-phosphate => Coenzyme A + LPA(i-12:0/0:0); catalyst: Glycerol-3-phosphate acyltransferase 1, mitochondrial (GPAM)
3. LPA(i-12:0/0:0) + Isooctadecanoyl-CoA => Coenzyme A + PA(i-12:0/i-18:0); catalyst: 1-acyl-sn-glycerol-3-phosphate acyltransferase epsilon (AGPAT5)
4. Cytidine triphosphate + PA(i-12:0/i-18:0) => CDP-DG(i-12:0/i-18:0) + Pyrophosphate; catalyst: Phosphatidate cytidylyltransferase 2 (CDS2); EC 2.7.7.41
5. CDP-DG(i-12:0/i-18:0) + Glycerol 3-phosphate => Cytidine monophosphate + PGP(i-12:0/i-18:0); catalyst: CDP-diacylglycerol--glycerol-3-phosphate 3-phosphatidyltransferase, mitochondrial (PGS1); EC 2.7.8.5
6. Water + PGP(i-12:0/i-18:0) => PG(i-12:0/i-18:0) + Phosphate; catalyst: Phosphatidylglycerophosphatase and protein-tyrosine phosphatase 1 (PTPMT1)
7. CDP-DG(a-13:0/i-20:0) + PG(i-12:0/i-18:0) => Cytidine monophosphate + CL(i-12:0/i-18:0/a-13:0/i-20:0); catalyst: Cardiolipin synthase (CRLS1)

Linked pathways:
Glycolysis via Dihydroxyacetone phosphate

Proteins:
Phosphatidate cytidylyltransferase 2 (CDS2, O95674); Cardiolipin synthase (CRLS1, Q9UJA2); CDP-diacylglycerol--glycerol-3-phosphate 3-phosphatidyltransferase, mitochondrial (PGS1, Q32NB8); Glycerol-3-phosphate acyltransferase 1, mitochondrial (GPAM, Q9HCL2); Glycerol-3-phosphate dehydrogenase [NAD(+)], cytoplasmic (GPD1, P21695); Phosphatidylglycerophosphatase and protein-tyrosine phosphatase 1 (PTPMT1, Q8WUK0); 1-acyl-sn-glycerol-3-phosphate acyltransferase epsilon (AGPAT5, Q9NUQ2)

Metabolites:
CDP-DG(a-13:0/i-20:0); CDP-DG(i-12:0/i-18:0); CL(i-12:0/i-18:0/a-13:0/i-20:0); Coenzyme A; Cytidine monophosphate; Cytidine triphosphate; Dihydroxyacetone phosphate; Glycerol 3-phosphate; Hydrogen Ion; Isododecanoyl-CoA; Isooctadecanoyl-CoA; LPA(i-12:0/0:0); NAD; NADH; PA(i-12:0/i-18:0); PG(i-12:0/i-18:0); PGP(i-12:0/i-18:0); Phosphate; Pyrophosphate; Water

References:
PMID 16678169, PMID 21173190, PMID 22409430, PMID 18238778, PMID 16460752, PMID 24549054, PMID 7772607, PMID 14702039, PMID 17974005